One subsystem of AGORA2 Pseudomonas aeruginosa PADK2 CF510, a genome-scale metabolic model of Pseudomonas aeruginosa PADK2 CF510, version 2.01: 193 reactions and 75 genes (part 1 of 2).
Reactions are grouped by the subsystem they have in other AGORA2 strains.

reaction | equation | compartment | EC | gene rule | PMID
Acetyl-CoA:1-alkyl-sn-glycero-3-phosphate 2-O-acetyltransferase | 1-alkyl-sn-glycerol 3-phosphate(1-) + Acetyl-CoA + H+ ⇌ 2-Acetyl-1-alkyl-sn-glycero-3-phosphate + CoA | cytoplasm | - | CF510_RS45670 or WP_003117118.1 | -
14-methyl-hexa-decanoyl-ACP[acyl-carrier-protein] transferase | 14-methyl-hexa-decanoyl-ACP + CoA ⇌ acyl carrier protein + fa12coa,Anteiso-C17:0 CoA Anteisoheptadecanoyl-CoA | cytoplasm | 2.3.1.180 | CF510_RS57840 | -
2-methylbutanoyl-CoA[acyl-carrier-protein] transferase | 2-methylbutanoyl-CoA(4-) + acyl carrier protein ⇌ 2-methylbutanoyl-ACP,2-methylbutyryl-ACP + CoA | cytoplasm | 2.3.1.180 | CF510_RS57840 | -
12-methyl-tetra-decanoyl-ACP[acyl-carrier-protein] transferase | 12-methyl-tetra-decanoyl-ACP + CoA ⇌ acyl carrier protein + fa4coa,Anteiso-C15:0 CoA Anteisopentadecanoyl-CoA | cytoplasm | 2.3.1.180 | CF510_RS57840 | -
2-methylpropionyl-CoA[acyl-carrier-protein] transferase | acyl carrier protein + isobutyryl-CoA(4-) ⇌ 2-methylpropionyl-ACP,isobutyryl-ACP + CoA | cytoplasm | 2.3.1.180 | CF510_RS57840 | -
14-methyl-pentadecanoyl-ACP[acyl-carrier-protein] transferase | 14-methyl-pentadecanoyl-ACP + CoA ⇌ acyl carrier protein + fa6coa,Iso-C16:0 CoA Isohexadecanoyl-CoA | cytoplasm | 2.3.1.180 | CF510_RS57840 | -
15-methyl-hexa-decanoyl-ACP[acyl-carrier-protein] transferase | 15-methyl-hexa-decanoyl-ACP + CoA ⇌ acyl carrier protein + fa11coa, Iso-C17:0 CoA Isoheptadecanoyl-CoA | cytoplasm | 2.3.1.180 | CF510_RS57840 | -
13-methyl-tetra-decanoyl-ACP[acyl-carrier-protein] transferase | 13-methyl-tetra-decanoyl-ACP + CoA ⇌ acyl carrier protein + fa3coa,Iso-C15:0 CoA Isopentadecanoyl-CoA | cytoplasm | 2.3.1.180 | CF510_RS57840 | -
12-methyl-tridecanoyl-ACP[acyl-carrier-protein] transferase | 12-methyl-tridecanoyl-ACP + CoA ⇌ acyl carrier protein + fa1coa,Iso-C14:0 CoA Isotetradecanoyl-CoA | cytoplasm | 2.3.1.180 | CF510_RS57840 | -
3-methylbutanoyl-CoA[acyl-carrier-protein] transferase | acyl carrier protein + Isovaleryl-CoA ⇌ 3-methylbutanoyl-ACP,isovaleryl-ACP + CoA | cytoplasm | 2.3.1.180 | CF510_RS57840 | -
hexadecanoyl-ACP[acyl-carrier-protein] transferase | CoA + Palmitoyl-ACP (n-C16:0ACP) ⇌ acyl carrier protein + Palmitoyl-CoA (n-C16:0CoA) | cytoplasm | 2.3.1.180 | CF510_RS57840 | -
stearyl-ACP[acyl-carrier-protein] transferase | CoA + Octadecanoyl-ACP (n-C18:0ACP) ⇌ acyl carrier protein + Stearoyl-CoA (n-C18:0CoA) | cytoplasm | 2.3.1.180 | CF510_RS57840 | -
tetradecanoyl-ACP[acyl-carrier-protein] transferase | CoA + Myristoyl-ACP (n-C14:0ACP) ⇌ acyl carrier protein + Tetradecanoyl-CoA (n-C14:0CoA) | cytoplasm | 2.3.1.180 | CF510_RS57840 | -
myristoyl-1-acylglycerol-3-phosphate O-acyltransferase | 1-tetradecanoyl-sn-glycerol 3-phosphate + Tetradecanoyl-CoA (n-C14:0CoA) → CoA + 1,2-ditetradecanoyl-sn-glycerol 3-phosphate | cytoplasm | 2.3.1.51 | WP_003117607.1 or CF510_RS43400 or CF510_RS62380 or CF510_RS35790 or CF510_RS54860 | -
CDP-diacylglycerol synthetase (n-C14:0) | CTP + H+ + 1,2-ditetradecanoyl-sn-glycerol 3-phosphate → CDP-1,2-ditetradecanoylglycerol + Diphosphate | cytoplasm | 2.7.7.41 | CF510_RS49570 or WP_003089962.1 or WP_003092388.1 or CF510_RS43405 | -
Phosphatidylglycerol synthase (n-C14:0) | CDP-1,2-ditetradecanoylglycerol + Glycerol 3-phosphate → CMP + H+ + Phosphatidylglycerophosphate (ditetradecanoyl, n-C14:0) | cytoplasm | 2.7.8.5 | WP_003090349.1 or CF510_RS43380 or CF510_RS42625 | -
phosphatidylglycerol phosphate phosphatase (n-C14:0) | H2O + Phosphatidylglycerophosphate (ditetradecanoyl, n-C14:0) → Phosphatidylglycerol (ditetradecanoyl, n-C14:0) + phosphate | cytoplasm | 3.1.3.27 | WP_003093304.1 or CF510_RS59870 | -
myristoyl-cardiolipin synthase | 2 Phosphatidylglycerol (ditetradecanoyl, n-C14:0) ⇌ cardiolipin (tetratetradecanoyl, n-C14:0) + Glycerol | cytoplasm | 2.7.8.- | CF510_RS35730 or CF510_RS46525 or CF510_RS41415 or CF510_RS58155 or CF510_RS46100 | -
palmitoyl-cardiolipin synthase | 2 Phosphatidylglycerol (dihexadecanoyl, n-C16:0) ⇌ cardiolipin (tetrahexadecanoyl, n-C16:0) + Glycerol | cytoplasm | 2.7.8.- | CF510_RS46525 or CF510_RS35730 or CF510_RS46100 or CF510_RS58155 or CF510_RS41415 | -
stearoyl-cardiolipin synthase | 2 Phosphatidylglycerol (dioctadecanoyl, n-C18:0) ⇌ cardiolipin (tetraoctadecanoyl, n-C18:0) + Glycerol | cytoplasm | 2.7.8.- | CF510_RS46525 or CF510_RS35730 or CF510_RS46100 or CF510_RS58155 or CF510_RS41415 | -
anteisopentadecanoyl-cardiolipin synthase | 2 Phosphatidylglycerol (12-methyl-tetradecanoyl, anteiso-C15) ⇌ cardiolipin (12-methyl-tetradecanoyl, anteiso-C15) + Glycerol | cytoplasm | 2.7.8.- | CF510_RS46525 or CF510_RS35730 or CF510_RS46100 or CF510_RS41415 or CF510_RS58155 | -
anteisoheptadecanoyl-cardiolipin synthase | 2 Phosphatidylglycerol (14-methyl-hexadecanoyl, anteiso-C17) ⇌ cardiolipin (14-methyl-hexadecanoyl, anteiso-C17) + Glycerol | cytoplasm | 2.7.8.- | CF510_RS35730 or CF510_RS46525 or CF510_RS41415 or CF510_RS58155 or CF510_RS46100 | -
isotetradecanoyl-cardiolipin synthase | 2 Phosphatidylglycerol (12-methyltridecanoyl, iso-C14) ⇌ cardiolipin (12-methyl-tridecanoyl, iso-C14) + Glycerol | cytoplasm | 2.7.8.- | CF510_RS41415 or CF510_RS58155 or CF510_RS46100 or CF510_RS35730 or CF510_RS46525 | -
isopentadecanoyl-cardiolipin synthase | 2 Phosphatidylglycerol (13-methyltetradecanoyl, iso-C15) ⇌ cardiolipin (13-methyl-tetradecanoyl, iso-C15) + Glycerol | cytoplasm | 2.7.8.- | CF510_RS35730 or CF510_RS46525 or CF510_RS41415 or CF510_RS58155 or CF510_RS46100 | -
isohexadecanoyl-cardiolipin synthase | 2 Phosphatidylglycerol (14-methylpentadecanoyl, iso-C16) ⇌ cardiolipin (14-methyl-pentadecanoyl, iso-C16) + Glycerol | cytoplasm | 2.7.8.- | CF510_RS58155 or CF510_RS41415 or CF510_RS46100 or CF510_RS35730 or CF510_RS46525 | -
isoheptadecanoyl-cardiolipin synthase | 2 Phosphatidylglycerol (15-methyl-hexadecanoyl, iso-C17) ⇌ cardiolipin (15-methyl-hexadecanoyl, iso-C17) + Glycerol | cytoplasm | 2.7.8.- | CF510_RS46100 or CF510_RS58155 or CF510_RS41415 or CF510_RS46525 or CF510_RS35730 | -
Glycerol Kinase | ATP + Glycerol → ADP + Glycerol 3-phosphate + H+ | cytoplasm | 2.7.1.30 | CF510_RS49920 or WP_003092161.1 or WP_014834065.1 or WP_003092168.1 or CF510_RS49905 | -
glycerol-3-phosphate acyltransferase (C12:0) | Dodecanoyl-ACP (n-C12:0ACP) + Glycerol 3-phosphate → 1-acyl-sn-glycerol 3-phosphate(2-) + acyl carrier protein | cytoplasm | 2.3.1.15 | CF510_RS49465 or WP_003085061.1 or (CF510_RS57845 and CF510_RS55965) | -
1-tetradecanoyl-sn-glycerol 3-phosphate O-acyltransferase (n-C12:0) | 1-acyl-sn-glycerol 3-phosphate(2-) + Dodecanoyl-ACP (n-C12:0ACP) → acyl carrier protein + 1,2-didodecanoyl-sn-glycerol 3-phosphate | cytoplasm | 2.3.1.51 | WP_003117607.1 or CF510_RS54860 or CF510_RS35790 or CF510_RS43400 or CF510_RS62380 | -
CDP-diacylglycerol synthetase (n-C12:0) | CTP + H+ + 1,2-didodecanoyl-sn-glycerol 3-phosphate → CDP-1,2-didodecanoylglycerol + Diphosphate | cytoplasm | 2.7.7.41 | CF510_RS43405 or WP_003092388.1 or WP_003089962.1 or CF510_RS49570 | -
Phosphatidylglycerol synthase (n-C12:0) | CDP-1,2-didodecanoylglycerol + Glycerol 3-phosphate → CMP + H+ + Phosphatidylglycerophosphate (didodecanoyl, n-C12:0) | cytoplasm | 2.7.8.5 | CF510_RS42625 or WP_003090349.1 or CF510_RS43380 | -
phosphatidylglycerol phosphate phosphatase (n-C14:0) | H2O + Phosphatidylglycerophosphate (didodecanoyl, n-C12:0) → Phosphatidylglycerol (didodecanoyl, n-C12:0) + phosphate | cytoplasm | 3.1.3.27 | CF510_RS59870 or WP_003093304.1 | -
Phosphatidylserine syntase (n-C12:0) | CDP-1,2-didodecanoylglycerol + L-serine → CMP + H+ + phosphatidylserine (didodecanoyl, n-C12:0) | cytoplasm | 2.7.8.8 | CF510_RS33665 | -
Phosphatidylserine decarboxylase (n-C12:0) | H+ + phosphatidylserine (didodecanoyl, n-C12:0) → CO2 + phosphatidylethanolamine (didodecanoyl, n-C12:0) | cytoplasm | 4.1.1.65 | CF510_RS35305 | -
Lysophospholipase L1 (2-acylglycerophosphotidate, n-C12:0) | 1-acyl-sn-glycerol 3-phosphate(2-) + H2O → laurate + Glycerol 3-phosphate + H+ | cytoplasm | 3.1.1.5 | CF510_RS58765 or WP_003117454.1 or CF510_RS51230 | -
glycerol-3-phosphate acyltransferase (C14:0) | Glycerol 3-phosphate + Myristoyl-ACP (n-C14:0ACP) → 1-tetradecanoyl-sn-glycerol 3-phosphate + acyl carrier protein | cytoplasm | 2.3.1.15 | WP_003085061.1 or CF510_RS49465 or (CF510_RS55965 and CF510_RS57845) | -
1-tetradecanoyl-sn-glycerol 3-phosphate O-acyltransferase (n-C14:0) | 1-tetradecanoyl-sn-glycerol 3-phosphate + Myristoyl-ACP (n-C14:0ACP) → acyl carrier protein + 1,2-ditetradecanoyl-sn-glycerol 3-phosphate | cytoplasm | 2.3.1.51 | CF510_RS62380 or CF510_RS43400 or CF510_RS35790 or CF510_RS54860 or WP_003117607.1 | -
Lysophospholipase L1 (2-acylglycerophosphotidate, n-C14:0) | 1-tetradecanoyl-sn-glycerol 3-phosphate + H2O → Glycerol 3-phosphate + H+ + tetradecanoate (n-C14:0) | cytoplasm | 3.1.1.5 | CF510_RS58765 or WP_003117454.1 or CF510_RS51230 | -
glycerol-3-phosphate acyltransferase (C14:1) | Glycerol 3-phosphate + cis-tetradec-7-enoyl-[acyl-carrier protein] (n-C14:1) → 1-tetradec-7-enoyl-sn-glycerol 3-phosphate + acyl carrier protein | cytoplasm | 2.3.1.15 | CF510_RS49465 or WP_003085061.1 or (CF510_RS57845 and CF510_RS55965) | -
1-tetradec-7-enoyl-sn-glycerol 3-phosphate O-acyltransferase (n-C14:1) | 1-tetradec-7-enoyl-sn-glycerol 3-phosphate + cis-tetradec-7-enoyl-[acyl-carrier protein] (n-C14:1) → acyl carrier protein + 1,2-ditetradec-7-enoyl-sn-glycerol 3-phosphate | cytoplasm | 2.3.1.51 | CF510_RS54860 or CF510_RS35790 or CF510_RS62380 or CF510_RS43400 or WP_003117607.1 | -
CDP-diacylglycerol synthetase (n-C14:1) | CTP + H+ + 1,2-ditetradec-7-enoyl-sn-glycerol 3-phosphate → CDP-1,2-ditetradec-7-enoylglycerol + Diphosphate | cytoplasm | 2.7.7.41 | CF510_RS49570 or WP_003092388.1 or WP_003089962.1 or CF510_RS43405 | -
Phosphatidylglycerol synthase (n-C14:1) | CDP-1,2-ditetradec-7-enoylglycerol + Glycerol 3-phosphate → CMP + H+ + Phosphatidylglycerophosphate (ditetradec-7-enoyl, n-C14:1) | cytoplasm | 2.7.8.5 | WP_003090349.1 or CF510_RS43380 or CF510_RS42625 | -
phosphatidylglycerol phosphate phosphatase (n-C14:1) | H2O + Phosphatidylglycerophosphate (ditetradec-7-enoyl, n-C14:1) → Phosphatidylglycerol (ditetradec-7-enoyl, n-C14:1) + phosphate | cytoplasm | 3.1.3.27 | CF510_RS59870 or WP_003093304.1 | -
Phosphatidylserine syntase (n-C14:1) | CDP-1,2-ditetradec-7-enoylglycerol + L-serine → CMP + H+ + phosphatidylserine (ditetradec-7-enoyl, n-C14:1) | cytoplasm | 2.7.8.8 | CF510_RS33665 | -
Phosphatidylserine decarboxylase (n-C14:1) | H+ + phosphatidylserine (ditetradec-7-enoyl, n-C14:1) → CO2 + phosphatidylethanolamine (ditetradec-7-enoyl, n-C14:1) | cytoplasm | 4.1.1.65 | CF510_RS35305 | -
Lysophospholipase L1 (2-acylglycerophosphotidate, n-C14:1) | 1-tetradec-7-enoyl-sn-glycerol 3-phosphate + H2O → Glycerol 3-phosphate + H+ + tetradecenoate (n-C14:1) | cytoplasm | 3.1.1.5 | CF510_RS51230 or CF510_RS58765 or WP_003117454.1 | -
glycerol-3-phosphate acyltransferase (C16:0) | Glycerol 3-phosphate + Palmitoyl-ACP (n-C16:0ACP) → 1-hexadecanoyl-sn-glycerol 3-phosphate + acyl carrier protein | cytoplasm | 2.3.1.15 | WP_003085061.1 or CF510_RS49465 or (CF510_RS57845 and CF510_RS55965) | -
palmitoyl-1-acylglycerol-3-phosphate O-acyltransferase | 1-hexadecanoyl-sn-glycerol 3-phosphate + Palmitoyl-CoA (n-C16:0CoA) → CoA + 1,2-dihexadecanoyl-sn-glycerol 3-phosphate | cytoplasm | 2.3.1.51 | WP_003117607.1 or CF510_RS35790 or CF510_RS54860 or CF510_RS43400 or CF510_RS62380 | -
CDP-diacylglycerol synthetase (n-C16:0) | CTP + H+ + 1,2-dihexadecanoyl-sn-glycerol 3-phosphate → CDP-1,2-dihexadecanoylglycerol + Diphosphate | cytoplasm | 2.7.7.41 | WP_003092388.1 or WP_003089962.1 or CF510_RS43405 or CF510_RS49570 | -
Phosphatidylglycerol synthase (n-C16:0) | CDP-1,2-dihexadecanoylglycerol + Glycerol 3-phosphate → CMP + H+ + Phosphatidylglycerophosphate (dihexadecanoyl, n-C16:0) | cytoplasm | 2.7.8.5 | WP_003090349.1 or CF510_RS43380 or CF510_RS42625 | -
phosphatidylglycerol phosphate phosphatase (n-C16:0) | H2O + Phosphatidylglycerophosphate (dihexadecanoyl, n-C16:0) → Phosphatidylglycerol (dihexadecanoyl, n-C16:0) + phosphate | cytoplasm | 3.1.3.27 | CF510_RS59870 or WP_003093304.1 | -
Phosphatidylserine syntase (n-C16:0) | CDP-1,2-dihexadecanoylglycerol + L-serine → CMP + H+ + phosphatidylserine (dihexadecanoyl, n-C16:0) | cytoplasm | 2.7.8.8 | CF510_RS33665 | -
Phosphatidylserine decarboxylase (n-C16:0) | H+ + phosphatidylserine (dihexadecanoyl, n-C16:0) → CO2 + phosphatidylethanolamine (dihexadecanoyl, n-C16:0) | cytoplasm | 4.1.1.65 | CF510_RS35305 | -
1-hexadecanoyl-sn-glycerol 3-phosphate O-acyltransferase (n-C16:0) | 1-hexadecanoyl-sn-glycerol 3-phosphate + Palmitoyl-ACP (n-C16:0ACP) → acyl carrier protein + 1,2-dihexadecanoyl-sn-glycerol 3-phosphate | cytoplasm | 2.3.1.51 | WP_003117607.1 or CF510_RS35790 or CF510_RS54860 or CF510_RS62380 or CF510_RS43400 | -
Lysophospholipase L1 (2-acylglycerophosphotidate, n-C16:0) | 1-hexadecanoyl-sn-glycerol 3-phosphate + H2O → Glycerol 3-phosphate + H+ + Hexadecanoate (n-C16:0) | cytoplasm | 3.1.1.5 | CF510_RS51230 or CF510_RS58765 or WP_003117454.1 | -
glycerol-3-phosphate acyltransferase (C16:1) | Glycerol 3-phosphate + cis-hexadec-9-enoyl-[acyl-carrier protein] (n-C16:1) → 1-hexadec-9-enoyl-sn-glycerol 3-phosphate + acyl carrier protein | cytoplasm | 2.3.1.15 | WP_003085061.1 or CF510_RS49465 or (CF510_RS57845 and CF510_RS55965) | -
1-hexadec-7-enoyl-sn-glycerol 3-phosphate O-acyltransferase (n-C16:1) | 1-hexadec-9-enoyl-sn-glycerol 3-phosphate + cis-hexadec-9-enoyl-[acyl-carrier protein] (n-C16:1) → acyl carrier protein + 1,2-dihexadec-9-enoyl-sn-glycerol 3-phosphate | cytoplasm | 2.3.1.51 | CF510_RS62380 or CF510_RS43400 or CF510_RS35790 or CF510_RS54860 or WP_003117607.1 | -
CDP-diacylglycerol synthetase (n-C16:1) | CTP + H+ + 1,2-dihexadec-9-enoyl-sn-glycerol 3-phosphate → CDP-1,2-dihexadec-9-enoylglycerol + Diphosphate | cytoplasm | 2.7.7.41 | WP_003089962.1 or WP_003092388.1 or CF510_RS43405 or CF510_RS49570 | -
Phosphatidylglycerol synthase (n-C16:1) | CDP-1,2-dihexadec-9-enoylglycerol + Glycerol 3-phosphate → CMP + H+ + Phosphatidylglycerophosphate (dihexadec-9-enoyl, n-C16:1) | cytoplasm | 2.7.8.5 | WP_003090349.1 or CF510_RS43380 or CF510_RS42625 | -
phosphatidylglycerol phosphate phosphatase (n-C16:1) | H2O + Phosphatidylglycerophosphate (dihexadec-9-enoyl, n-C16:1) → Phosphatidylglycerol (dihexadec-9-enoyl, n-C16:1) + phosphate | cytoplasm | 3.1.3.27 | WP_003093304.1 or CF510_RS59870 | -
Phosphatidylserine syntase (n-C16:1) | CDP-1,2-dihexadec-9-enoylglycerol + L-serine → CMP + H+ + phosphatidylserine (dihexadec-9-enoyl, n-C16:1) | cytoplasm | 2.7.8.8 | CF510_RS33665 | -
Phosphatidylserine decarboxylase (n-C16:1) | H+ + phosphatidylserine (dihexadec-9-enoyl, n-C16:1) → CO2 + phosphatidylethanolamine (dihexadec-9enoyl, n-C16:1) | cytoplasm | 4.1.1.65 | CF510_RS35305 | -
Lysophospholipase L1 (2-acylglycerophosphotidate, n-C16:1) | 1-hexadec-9-enoyl-sn-glycerol 3-phosphate + H2O → Glycerol 3-phosphate + H+ + Hexadecenoate (n-C16:1) | cytoplasm | 3.1.1.5 | CF510_RS51230 or WP_003117454.1 or CF510_RS58765 | -
glycerol-3-phosphate acyltransferase (C18:0) | Glycerol 3-phosphate + Octadecanoyl-ACP (n-C18:0ACP) → 1-octadecanoyl-sn-glycerol 3-phosphate + acyl carrier protein | cytoplasm | 2.3.1.15 | WP_003085061.1 or CF510_RS49465 or (CF510_RS57845 and CF510_RS55965) | -
stearoyl-1-acylglycerol-3-phosphate O-acyltransferase | 1-octadecanoyl-sn-glycerol 3-phosphate + Stearoyl-CoA (n-C18:0CoA) → CoA + 1,2-dioctadecanoyl-sn-glycerol 3-phosphate | cytoplasm | 2.3.1.51 | WP_003117607.1 or CF510_RS35790 or CF510_RS54860 or CF510_RS43400 or CF510_RS62380 | -
CDP-diacylglycerol synthetase (n-C18:0) | CTP + H+ + 1,2-dioctadecanoyl-sn-glycerol 3-phosphate → CDP-1,2-dioctadecanoylglycerol + Diphosphate | cytoplasm | 2.7.7.41 | CF510_RS49570 or CF510_RS43405 or WP_003092388.1 or WP_003089962.1 | -
Phosphatidylglycerol synthase (n-C18:0) | CDP-1,2-dioctadecanoylglycerol + Glycerol 3-phosphate → CMP + H+ + Phosphatidylglycerophosphate (dioctadecanoyl, n-C18:0) | cytoplasm | 2.7.8.5 | CF510_RS42625 or CF510_RS43380 or WP_003090349.1 | -
phosphatidylglycerol phosphate phosphatase (n-C18:0) | H2O + Phosphatidylglycerophosphate (dioctadecanoyl, n-C18:0) → Phosphatidylglycerol (dioctadecanoyl, n-C18:0) + phosphate | cytoplasm | 3.1.3.27 | WP_003093304.1 or CF510_RS59870 | -
Phosphatidylserine syntase (n-C18:0) | CDP-1,2-dioctadecanoylglycerol + L-serine → CMP + H+ + phosphatidylserine (dioctadecanoyl, n-C18:0) | cytoplasm | 2.7.8.8 | CF510_RS33665 | -
Phosphatidylserine decarboxylase (n-C18:0) | H+ + phosphatidylserine (dioctadecanoyl, n-C18:0) → CO2 + phosphatidylethanolamine (dioctadecanoyl, n-C18:0) | cytoplasm | 4.1.1.65 | CF510_RS35305 | -
1-octadecanoyl-sn-glycerol 3-phosphate O-acyltransferase (n-C18:0) | 1-octadecanoyl-sn-glycerol 3-phosphate + Octadecanoyl-ACP (n-C18:0ACP) → acyl carrier protein + 1,2-dioctadecanoyl-sn-glycerol 3-phosphate | cytoplasm | 2.3.1.51 | WP_003117607.1 or CF510_RS43400 or CF510_RS62380 or CF510_RS54860 or CF510_RS35790 | -
Lysophospholipase L1 (2-acylglycerophosphotidate, n-C18:0) | 1-octadecanoyl-sn-glycerol 3-phosphate + H2O → Glycerol 3-phosphate + H+ + octadecanoate (n-C18:0) | cytoplasm | 3.1.1.5 | CF510_RS51230 or WP_003117454.1 or CF510_RS58765 | -
glycerol-3-phosphate acyltransferase (C18:1) | Glycerol 3-phosphate + cis-octadec-11-enoyl-[acyl-carrier protein] (n-C18:1) → 1-octadec-11-enoyl-sn-glycerol 3-phosphate + acyl carrier protein | cytoplasm | 2.3.1.15 | CF510_RS49465 or WP_003085061.1 or (CF510_RS57845 and CF510_RS55965) | -
1-octadec-7-enoyl-sn-glycerol 3-phosphate O-acyltransferase (n-C18:1) | 1-octadec-11-enoyl-sn-glycerol 3-phosphate + cis-octadec-11-enoyl-[acyl-carrier protein] (n-C18:1) → acyl carrier protein + 1,2-dioctadec-11-enoyl-sn-glycerol 3-phosphate | cytoplasm | 2.3.1.51 | CF510_RS35790 or CF510_RS54860 or CF510_RS62380 or CF510_RS43400 or WP_003117607.1 | -
CDP-diacylglycerol synthetase (n-C18:1) | CTP + H+ + 1,2-dioctadec-11-enoyl-sn-glycerol 3-phosphate → CDP-1,2-dioctadec-11-enoylglycerol + Diphosphate | cytoplasm | 2.7.7.41 | CF510_RS43405 or WP_003092388.1 or WP_003089962.1 or CF510_RS49570 | -
Phosphatidylglycerol synthase (n-C18:1) | CDP-1,2-dioctadec-11-enoylglycerol + Glycerol 3-phosphate → CMP + H+ + Phosphatidylglycerophosphate (dioctadec-11-enoyl, n-C18:1) | cytoplasm | 2.7.8.5 | CF510_RS42625 or CF510_RS43380 or WP_003090349.1 | -
phosphatidylglycerol phosphate phosphatase (n-C18:1) | H2O + Phosphatidylglycerophosphate (dioctadec-11-enoyl, n-C18:1) → Phosphatidylglycerol (dioctadec-11-enoyl, n-C18:1) + phosphate | cytoplasm | 3.1.3.27 | WP_003093304.1 or CF510_RS59870 | -
Phosphatidylserine syntase (n-C18:1) | CDP-1,2-dioctadec-11-enoylglycerol + L-serine → CMP + H+ + phosphatidylserine (dioctadec-11-enoyl, n-C18:1) | cytoplasm | 2.7.8.8 | CF510_RS33665 | -
Phosphatidylserine decarboxylase (n-C18:1) | H+ + phosphatidylserine (dioctadec-11-enoyl, n-C18:1) → CO2 + phosphatidylethanolamine (dioctadec-11-enoyl, n-C18:1) | cytoplasm | 4.1.1.65 | CF510_RS35305 | -
Lysophospholipase L1 (2-acylglycerophosphotidate, n-C18:1) | 1-octadec-11-enoyl-sn-glycerol 3-phosphate + H2O → Glycerol 3-phosphate + H+ + octadecenoate (n-C18:1) | cytoplasm | 3.1.1.5 | CF510_RS58765 or WP_003117454.1 or CF510_RS51230 | -
anteisopentadecanoyl-glycerol-3-phosphate O-acyltransferase | fa4coa,Anteiso-C15:0 CoA Anteisopentadecanoyl-CoA + Glycerol 3-phosphate + H+ → 1-anteisopentadecanoyl-sn-glycerol 3-phosphate (12-methyl-tetradecanoyl, anteiso-C15) + CoA | cytoplasm | 2.3.1.15 | WP_003085061.1 or CF510_RS49465 or (CF510_RS57845 and CF510_RS55965) | -
anteisopentadecanoyl-1-acylglycerol-3-phosphate O-acyltransferase | 1-anteisopentadecanoyl-sn-glycerol 3-phosphate (12-methyl-tetradecanoyl, anteiso-C15) + fa4coa,Anteiso-C15:0 CoA Anteisopentadecanoyl-CoA → CoA + H+ + 1,2-dianteisopentadecanoyl-sn-glycerol 3-phosphate (12-methyl-tetradecanoyl, anteiso-C15) | cytoplasm | 2.3.1.51 | WP_003117607.1 or CF510_RS54860 or CF510_RS35790 or CF510_RS62380 or CF510_RS43400 | -
anteisopentadecanoyl-phosphatidate cytidylyltransferase | CTP + H+ + 1,2-dianteisopentadecanoyl-sn-glycerol 3-phosphate (12-methyl-tetradecanoyl, anteiso-C15) → CDP-1,2-dianteisopentadecanoylglycerol (12-methyl-tetradecanoyl, anteiso-C15) + Diphosphate | cytoplasm | 2.7.7.41 | CF510_RS49570 or CF510_RS43405 or WP_003089962.1 or WP_003092388.1 | -
anteisopentadecanoyl-CDPdiacylglycerolsn-glycerol-3-phosphate 3-phosphatidyltransferase | CDP-1,2-dianteisopentadecanoylglycerol (12-methyl-tetradecanoyl, anteiso-C15) + Glycerol 3-phosphate → CMP + H+ + Phosphatidylglycerophosphate (12-methyl-tetradecanoyl, anteiso-C15) | cytoplasm | 2.7.8.5 | CF510_RS43380 or WP_003090349.1 or CF510_RS42625 | -
anteisopentadecanoyl-Phosphatidylglycerophosphate phosphohydrolase | H2O + Phosphatidylglycerophosphate (12-methyl-tetradecanoyl, anteiso-C15) → Phosphatidylglycerol (12-methyl-tetradecanoyl, anteiso-C15) + phosphate | cytoplasm | 3.1.3.27 | CF510_RS59870 or WP_003093304.1 | -
anteisopentadecanoyl-CDPdiacylglycerol-serine O-phosphatidyltransferase | CDP-1,2-dianteisopentadecanoylglycerol (12-methyl-tetradecanoyl, anteiso-C15) + L-serine → CMP + H+ + Phosphatidylserine (12-methyl-tetradecanoyl, anteiso-C15) | cytoplasm | 2.7.8.8 | CF510_RS33665 | -
anteisopentadecanoyl-phosphatidylserine decarboxylase | H+ + Phosphatidylserine (12-methyl-tetradecanoyl, anteiso-C15) → CO2 + Phosphatidylethanolamine (12-methyl-tetradecanoyl, anteiso-C15) | cytoplasm | 4.1.1.65 | CF510_RS35305 | -
anteisoheptadecanoyl-glycerol-3-phosphate O-acyltransferase | fa12coa,Anteiso-C17:0 CoA Anteisoheptadecanoyl-CoA + Glycerol 3-phosphate → 1-anteisoheptadecanoyl-sn-glycerol 3-phosphate (14-methyl-hexadecanoyl, anteiso-C17) + CoA | cytoplasm | 2.3.1.15 | WP_003085061.1 or CF510_RS49465 or (CF510_RS55965 and CF510_RS57845) | -
anteisoheptadecanoyl-1-acylglycerol-3-phosphate O-acyltransferase | 1-anteisoheptadecanoyl-sn-glycerol 3-phosphate (14-methyl-hexadecanoyl, anteiso-C17) + fa12coa,Anteiso-C17:0 CoA Anteisoheptadecanoyl-CoA → CoA + 1,2-dianteisoheptadecanoyl-sn-glycerol 3-phosphate (14-methyl-hexadecanoyl, anteiso-C17) | cytoplasm | 2.3.1.51 | WP_003117607.1 or CF510_RS62380 or CF510_RS43400 or CF510_RS35790 or CF510_RS54860 | -
anteisoheptadecanoyl-phosphatidate cytidylyltransferase | CTP + H+ + 1,2-dianteisoheptadecanoyl-sn-glycerol 3-phosphate (14-methyl-hexadecanoyl, anteiso-C17) → CDP-1,2-dianteisoheptadecanoylglycerol (14-methyl-hexadecanoyl, anteiso-C17) + Diphosphate | cytoplasm | 2.7.7.41 | CF510_RS49570 or WP_003092388.1 or WP_003089962.1 or CF510_RS43405 | -
anteisoheptadecanoyl-CDPdiacylglycerolsn-glycerol-3-phosphate 3-phosphatidyltransferase | CDP-1,2-dianteisoheptadecanoylglycerol (14-methyl-hexadecanoyl, anteiso-C17) + Glycerol 3-phosphate → CMP + H+ + Phosphatidylglycerophosphate (14-methyl-hexadecanoyl, anteiso-C17) | cytoplasm | 2.7.8.5 | WP_003090349.1 or CF510_RS43380 or CF510_RS42625 | -
anteisoheptadecanoyl-Phosphatidylglycerophosphate phosphohydrolase | H2O + Phosphatidylglycerophosphate (14-methyl-hexadecanoyl, anteiso-C17) → Phosphatidylglycerol (14-methyl-hexadecanoyl, anteiso-C17) + phosphate | cytoplasm | 3.1.3.27 | CF510_RS59870 or WP_003093304.1 | -
anteisoheptadecanoyl-CDPdiacylglycerol-serine O-phosphatidyltransferase | CDP-1,2-dianteisoheptadecanoylglycerol (14-methyl-hexadecanoyl, anteiso-C17) + L-serine → CMP + H+ + Phosphatidylserine (14-methyl-hexadecanoyl, anteiso-C17) | cytoplasm | 2.7.8.8 | CF510_RS33665 | -
anteisoheptadecanoyl-phosphatidylserine decarboxylase | H+ + Phosphatidylserine (14-methyl-hexadecanoyl, anteiso-C17) → CO2 + Phosphatidylethanolamine (14-methyl-hexadecanoyl, anteiso-C17) | cytoplasm | 4.1.1.65 | CF510_RS35305 | -
isotetradecanoyl-glycerol-3-phosphate O-acyltransferase | Glycerol 3-phosphate + H+ + fa1coa,Iso-C14:0 CoA Isotetradecanoyl-CoA → 1-isotetradecanoyl-sn-glycerol 3-phosphate (12-methyl-tridecanoyl, iso-C14) + CoA | cytoplasm | 2.3.1.15 | WP_003085061.1 or CF510_RS49465 or (CF510_RS57845 and CF510_RS55965) | -
isotetradecanoyl-1-acylglycerol-3-phosphate O-acyltransferase | 1-isotetradecanoyl-sn-glycerol 3-phosphate (12-methyl-tridecanoyl, iso-C14) + fa1coa,Iso-C14:0 CoA Isotetradecanoyl-CoA → CoA + H+ + 1,2-diisotetradecanoyl-sn-glycerol 3-phosphate (12-methyl-tridecanoyl, iso-C14) | cytoplasm | 2.3.1.51 | CF510_RS35790 or CF510_RS54860 or CF510_RS43400 or CF510_RS62380 or WP_003117607.1 | -

Subsystem: Glycerophospholipid metabolism